One subsystem of Path2Models BMID000000142295, a genome-scale metabolic model of Helicobacter cetorum (strain ATCC BAA-429 / MIT 00-7128): 6 reactions and 6 genes.
The model assigns no subsystems; reactions are grouped by the KEGG pathway of their KEGG reaction, so a group may be only a fragment of its pathway. Arrows are two-way because the pipeline did not curate directions.

1. alpha-D-Glucose 6-phosphate ketol-isomerase, EC 5.3.1.9
   beta-D-fructofuranose 6-phosphate(2-) <-> alpha-D-glucose 6-phosphate(2-)  (intracellular)
   Genes: HCW_00915 or HCW_08010

2. alpha-D-Glucose 1-phosphate 1,6-phosphomutase, EC 5.4.2.10, 5.4.2.2, 5.4.2.5, 5.4.2.6, 5.4.2.8
   alpha-D-glucose 6-phosphate(2-) <-> alpha-D-glucose 1-phosphate(2-)  (intracellular)
   Genes: HCW_02055

3. UTP:alpha-D-glucose-1-phosphate uridylyltransferase, EC 2.7.7.9
   H(+) + diphosphate(3-) + UDP-D-glucose(2-) <-> H(+) + UTP (3-) + alpha-D-glucose 1-phosphate(2-)  (intracellular)
   Genes: HCW_04705

4. ATP:alpha-D-glucose 6-phosphotransferase, EC 2.7.1.1, 2.7.1.2
   H(+) + alpha-D-glucose 6-phosphate(2-) + ADP <-> ATP + alpha-D-glucose  (intracellular)
   Genes: HCW_07995

5. alpha-D-Glucose 6-phosphate phosphohydrolase, EC 3.1.3.9
   H2O + alpha-D-glucose 6-phosphate(2-) <-> phosphate + alpha-D-glucose  (intracellular)
   Genes: HCW_07995

6. UDP-glucose:NAD+ 6-oxidoreductase, EC 1.1.1.22
   H2O + UDP-D-glucose(2-) + 2 NAD(+) <-> 3 H(+) + 2 NADH(2-) + UDP-alpha-D-glucuronate(3-)  (intracellular)
   Genes: HCW_07015

Subsystem: Starch and sucrose metabolism